lacAnaerobicNH4 (SBRG/MetPath): Glycerophospholipid Metabolism (part 1 of 2)
Organism: Escherichia coli str. K-12 substr. MG1655
246 reactions and 24 genes.

1. Acyl-(acyl carrier protein):phosphate acyltransferase (C12:0) (ACPPAT120)
   Dodecanoyl-ACP (n-C12:0ACP) + H+ + Phosphate → Acyl carrier protein + Dodecanoly-phosphate (n-C12:0)  (cytosol)
   Genes: acpP [b1094] and plsX [b1090]

2. Acyl-phosphate:glycerol-3-phosphate acyltransferase (C12:0) (APG3PAT120)
   Dodecanoly-phosphate (n-C12:0) + Glycerol 3-phosphate → 1-dodecanoyl-sn-glycerol 3-phosphate + H+ + Phosphate  (cytosol)
   Genes: plsY [b3059]

3. 1-tetradecanoyl-sn-glycerol 3-phosphate O-acyltransferase (n-C12:0) (AGPAT120), EC 2.3.1.51
   1-dodecanoyl-sn-glycerol 3-phosphate + Dodecanoyl-ACP (n-C12:0ACP) → Acyl carrier protein + 1,2-didodecanoyl-sn-glycerol 3-phosphate  (cytosol)
   Genes: plsC [b3018]

4. CDP-diacylglycerol synthetase (n-C12:0) (DASYN120), EC 2.7.7.41
   CTP + H+ + 1,2-didodecanoyl-sn-glycerol 3-phosphate → CDP-1,2-didodecanoylglycerol + Diphosphate  (cytosol)
   Genes: cdsA [b0175]

5. CDP-Diacylglycerol pyrophostatase (n-C12:0) (CDAPPA120), EC 3.6.1.26
   CDP-1,2-didodecanoylglycerol + H2O → CMP + 2 H+ + 1,2-didodecanoyl-sn-glycerol 3-phosphate  (cytosol)
   Genes: cdh [b3918]

6. Phosphatidate phosphatase (n-C12:0) (PAPA120)
   H2O + 1,2-didodecanoyl-sn-glycerol 3-phosphate → 1,2-Diacyl-sn-glycerol (didodecanoyl, n-C12:0) + Phosphate  (cytosol)
   Genes: pgpB [b1278]

7. Diacylglycerol kinase (n-C12:0) (DAGK120)
   1,2-Diacyl-sn-glycerol (didodecanoyl, n-C12:0) + ATP → ADP + H+ + 1,2-didodecanoyl-sn-glycerol 3-phosphate  (cytosol)
   Genes: dgkA [b4042]

8. Phosphatidylglycerol synthase (n-C12:0) (PGSA120), EC 2.7.8.5
   CDP-1,2-didodecanoylglycerol + Glycerol 3-phosphate → CMP + H+ + Phosphatidylglycerophosphate (didodecanoyl, n-C12:0)  (cytosol)
   Genes: pgsA [b1912]

9. Phosphatidylglycerol phosphate phosphatase (n-C14:0) (PGPP120), EC 3.1.3.27
   H2O + Phosphatidylglycerophosphate (didodecanoyl, n-C12:0) → Phosphatidylglycerol (didodecanoyl, n-C12:0) + Phosphate  (cytosol)
   Genes: pgpB [b1278] or pgpA [b0418]

10. Lysophospholipase L2 (acyltransferase, 2-acyl-glycerophosphoethanolamine, n-C12:0) (LPLIPAL2ATE120)
   2-Acyl-sn-glycero-3-phosphoethanolamine (n-C12:0) + Phosphatidylglycerol (didodecanoyl, n-C12:0) → Acyl phosphatidylglycerol (n-C12:0) + Sn-Glycero-3-phosphoethanolamine  (cytosol)
   Genes: pldB [b3825]

11. Glycerophosphodiester phosphodiesterase (Glycerophosphoethanolamine) (GPDDA2), EC 3.1.4.2, 3.1.4.46
   Sn-Glycero-3-phosphoethanolamine + H2O → Ethanolamine + Glycerol 3-phosphate + H+  (cytosol)
   Genes: ugpQ [b3449]

12. Acyl-phosphate:glycerol-3-phosphate acyltransferase (C14:0) (APG3PAT140)
   Glycerol 3-phosphate + Tetradecanoyl-phosphate (n-C14:0) → 1-tetradecanoyl-sn-glycerol 3-phosphate + H+ + Phosphate  (cytosol)
   Genes: plsY [b3059]

13. 1-tetradecanoyl-sn-glycerol 3-phosphate O-acyltransferase (n-C14:0) (AGPAT140), EC 2.3.1.51
   1-tetradecanoyl-sn-glycerol 3-phosphate + Myristoyl-ACP (n-C14:0ACP) → Acyl carrier protein + 1,2-ditetradecanoyl-sn-glycerol 3-phosphate  (cytosol)
   Genes: plsC [b3018]

14. CDP-diacylglycerol synthetase (n-C14:0) (DASYN140), EC 2.7.7.41
   CTP + H+ + 1,2-ditetradecanoyl-sn-glycerol 3-phosphate → CDP-1,2-ditetradecanoylglycerol + Diphosphate  (cytosol)
   Genes: cdsA [b0175]

15. CDP-Diacylglycerol pyrophostatase (n-C14:0) (CDAPPA140), EC 3.6.1.26
   CDP-1,2-ditetradecanoylglycerol + H2O → CMP + 2 H+ + 1,2-ditetradecanoyl-sn-glycerol 3-phosphate  (cytosol)
   Genes: cdh [b3918]

16. Phosphatidate phosphatase (n-C14:0) (PAPA140)
   H2O + 1,2-ditetradecanoyl-sn-glycerol 3-phosphate → 1,2-Diacyl-sn-glycerol (ditetradecanoyl, n-C14:0) + Phosphate  (cytosol)
   Genes: pgpB [b1278]

17. Diacylglycerol kinase (n-C14:0) (DAGK140)
   1,2-Diacyl-sn-glycerol (ditetradecanoyl, n-C14:0) + ATP → ADP + H+ + 1,2-ditetradecanoyl-sn-glycerol 3-phosphate  (cytosol)
   Genes: dgkA [b4042]

18. Phosphatidylglycerol synthase (n-C14:0) (PGSA140)
   CDP-1,2-ditetradecanoylglycerol + Glycerol 3-phosphate → CMP + H+ + Phosphatidylglycerophosphate (ditetradecanoyl, n-C14:0)  (cytosol)
   Genes: pgsA [b1912]

19. Phosphatidylglycerol phosphate phosphatase (n-C14:0) (PGPP140)
   H2O + Phosphatidylglycerophosphate (ditetradecanoyl, n-C14:0) → Phosphatidylglycerol (ditetradecanoyl, n-C14:0) + Phosphate  (cytosol)
   Genes: pgpB [b1278] or pgpA [b0418]

20. Lysophospholipase L2 (acyltransferase, 2-acyl-glycerophosphoethanolamine, n-C14:0) (LPLIPAL2ATE140)
   2-Acyl-sn-glycero-3-phosphoethanolamine (n-C14:0) + Phosphatidylglycerol (ditetradecanoyl, n-C14:0) → Acyl phosphatidylglycerol (n-C14:0) + Sn-Glycero-3-phosphoethanolamine  (cytosol)
   Genes: pldB [b3825]

21. Lysophospholipase L2 (acyltransferase, 2-acyl-glycerophosphoglycerol, n-C14:0) (LPLIPAL2ATG140)
   2-Acyl-sn-glycero-3-phosphoglycerol (n-C14:0) + Phosphatidylglycerol (ditetradecanoyl, n-C14:0) → Acyl phosphatidylglycerol (n-C14:0) + Glycerophosphoglycerol  (cytosol)
   Genes: pldB [b3825]

22. Glycerophosphodiester phosphodiesterase (Glycerophosphoglycerol) (GPDDA4), EC 3.1.4.46
   Glycerophosphoglycerol + H2O → Glycerol + Glycerol 3-phosphate + H+  (cytosol)
   Genes: ugpQ [b3449]

23. Acyl-phosphate:glycerol-3-phosphate acyltransferase (C14:1) (APG3PAT141)
   Glycerol 3-phosphate + Tetradecanoyl-phosphate (n-C14:1) → 1-tetradec-7-enoyl-sn-glycerol 3-phosphate + H+ + Phosphate  (cytosol)
   Genes: plsY [b3059]

24. 1-tetradec-7-enoyl-sn-glycerol 3-phosphate O-acyltransferase (n-C14:1) (AGPAT141), EC 2.3.1.51
   1-tetradec-7-enoyl-sn-glycerol 3-phosphate + Cis-tetradec-7-enoyl-[acyl-carrier protein] (n-C14:1) → Acyl carrier protein + 1,2-ditetradec-7-enoyl-sn-glycerol 3-phosphate  (cytosol)
   Genes: plsC [b3018]

25. CDP-diacylglycerol synthetase (n-C14:1) (DASYN141), EC 2.7.7.41
   CTP + H+ + 1,2-ditetradec-7-enoyl-sn-glycerol 3-phosphate → CDP-1,2-ditetradec-7-enoylglycerol + Diphosphate  (cytosol)
   Genes: cdsA [b0175]

26. CDP-Diacylglycerol pyrophostatase (n-C14:1) (CDAPPA141), EC 3.6.1.26
   CDP-1,2-ditetradec-7-enoylglycerol + H2O → CMP + 2 H+ + 1,2-ditetradec-7-enoyl-sn-glycerol 3-phosphate  (cytosol)
   Genes: cdh [b3918]

27. Phosphatidate phosphatase (n-C14:1) (PAPA141)
   H2O + 1,2-ditetradec-7-enoyl-sn-glycerol 3-phosphate → 1,2-Diacyl-sn-glycerol (ditetradec-7-enoyl, n-C14:1) + Phosphate  (cytosol)
   Genes: pgpB [b1278]

28. Diacylglycerol kinase (n-C14:1) (DAGK141)
   1,2-Diacyl-sn-glycerol (ditetradec-7-enoyl, n-C14:1) + ATP → ADP + H+ + 1,2-ditetradec-7-enoyl-sn-glycerol 3-phosphate  (cytosol)
   Genes: dgkA [b4042]

29. Phosphatidylglycerol synthase (n-C14:1) (PGSA141)
   CDP-1,2-ditetradec-7-enoylglycerol + Glycerol 3-phosphate → CMP + H+ + Phosphatidylglycerophosphate (ditetradec-7-enoyl, n-C14:1)  (cytosol)
   Genes: pgsA [b1912]

30. Phosphatidylglycerol phosphate phosphatase (n-C14:1) (PGPP141)
   H2O + Phosphatidylglycerophosphate (ditetradec-7-enoyl, n-C14:1) → Phosphatidylglycerol (ditetradec-7-enoyl, n-C14:1) + Phosphate  (cytosol)
   Genes: pgpB [b1278] or pgpA [b0418]

31. Lysophospholipase L2 (acyltransferase, 2-acyl-glycerophosphoethanolamine, n-C14:1) (LPLIPAL2ATE141)
   2-Acyl-sn-glycero-3-phosphoethanolamine (n-C14:1) + Phosphatidylglycerol (ditetradec-7-enoyl, n-C14:1) → Acyl phosphatidylglycerol (n-C14:1) + Sn-Glycero-3-phosphoethanolamine  (cytosol)
   Genes: pldB [b3825]

32. Lysophospholipase L2 (acyltransferase, 2-acyl-glycerophosphoglycerol, n-C14:1) (LPLIPAL2ATG141)
   2-Acyl-sn-glycero-3-phosphoglycerol (n-C14:1) + Phosphatidylglycerol (ditetradec-7-enoyl, n-C14:1) → Acyl phosphatidylglycerol (n-C14:1) + Glycerophosphoglycerol  (cytosol)
   Genes: pldB [b3825]

33. Phosphatidylserine syntase (n-C14:1) (PSSA141)
   CDP-1,2-ditetradec-7-enoylglycerol + L-Serine → CMP + H+ + Phosphatidylserine (ditetradec-7-enoyl, n-C14:1)  (cytosol)
   Genes: pssA [b2585]

34. Phosphatidylserine decarboxylase (n-C14:1) (PSD141)
   H+ + Phosphatidylserine (ditetradec-7-enoyl, n-C14:1) → CO2 + Phosphatidylethanolamine (ditetradec-7-enoyl, n-C14:1)  (cytosol)
   Genes: psd [b4160]

35. Acyl-phosphate:glycerol-3-phosphate acyltransferase (C16:0) (APG3PAT160)
   Glycerol 3-phosphate + Hexadecanoyl-phosphate (n-C16:0) → 1-hexadecanoyl-sn-glycerol 3-phosphate + H+ + Phosphate  (cytosol)
   Genes: plsY [b3059]

36. 1-hexadecanoyl-sn-glycerol 3-phosphate O-acyltransferase (n-C16:0) (AGPAT160), EC 2.3.1.51
   1-hexadecanoyl-sn-glycerol 3-phosphate + Palmitoyl-ACP (n-C16:0ACP) → Acyl carrier protein + 1,2-dihexadecanoyl-sn-glycerol 3-phosphate  (cytosol)
   Genes: plsC [b3018]

37. CDP-diacylglycerol synthetase (n-C16:0) (DASYN160), EC 2.7.7.41
   CTP + H+ + 1,2-dihexadecanoyl-sn-glycerol 3-phosphate → CDP-1,2-dihexadecanoylglycerol + Diphosphate  (cytosol)
   Genes: cdsA [b0175]

38. CDP-Diacylglycerol pyrophostatase (n-C16:0) (CDAPPA160), EC 3.6.1.26
   CDP-1,2-dihexadecanoylglycerol + H2O → CMP + 2 H+ + 1,2-dihexadecanoyl-sn-glycerol 3-phosphate  (cytosol)
   Genes: cdh [b3918]

39. Phosphatidate phosphatase (n-C16:0) (PAPA160), EC 3.1.3.4
   H2O + 1,2-dihexadecanoyl-sn-glycerol 3-phosphate → 1,2-Diacyl-sn-glycerol (dihexadecanoyl, n-C16:0) + Phosphate  (cytosol)
   Genes: pgpB [b1278]

40. Diacylglycerol kinase (n-C16:0) (DAGK160), EC 2.7.1.107
   1,2-Diacyl-sn-glycerol (dihexadecanoyl, n-C16:0) + ATP → ADP + H+ + 1,2-dihexadecanoyl-sn-glycerol 3-phosphate  (cytosol)
   Genes: dgkA [b4042]

41. Phosphatidylglycerol synthase (n-C16:0) (PGSA160), EC 2.7.8.5
   CDP-1,2-dihexadecanoylglycerol + Glycerol 3-phosphate → CMP + H+ + Phosphatidylglycerophosphate (dihexadecanoyl, n-C16:0)  (cytosol)
   Genes: pgsA [b1912]

42. Phosphatidylglycerol phosphate phosphatase (n-C16:0) (PGPP160), EC 3.1.3.27
   H2O + Phosphatidylglycerophosphate (dihexadecanoyl, n-C16:0) → Phosphatidylglycerol (dihexadecanoyl, n-C16:0) + Phosphate  (cytosol)
   Genes: pgpA [b0418] or pgpB [b1278]

43. Lysophospholipase L2 (acyltransferase, 2-acyl-glycerophosphoethanolamine, n-C16:0) (LPLIPAL2ATE160)
   2-Acyl-sn-glycero-3-phosphoethanolamine (n-C16:0) + Phosphatidylglycerol (dihexadecanoyl, n-C16:0) → Acyl phosphatidylglycerol (n-C16:0) + Sn-Glycero-3-phosphoethanolamine  (cytosol)
   Genes: pldB [b3825]

44. Lysophospholipase L2 (acyltransferase, 2-acyl-glycerophosphoglycerol, n-C16:0) (LPLIPAL2ATG160)
   2-Acyl-sn-glycero-3-phosphoglycerol (n-C16:0) + Phosphatidylglycerol (dihexadecanoyl, n-C16:0) → Acyl phosphatidylglycerol (n-C16:0) + Glycerophosphoglycerol  (cytosol)
   Genes: pldB [b3825]

45. Phosphatidylserine syntase (n-C16:0) (PSSA160), EC 2.7.8.8
   CDP-1,2-dihexadecanoylglycerol + L-Serine → CMP + H+ + Phosphatidylserine (dihexadecanoyl, n-C16:0)  (cytosol)
   Genes: pssA [b2585]

46. Phosphatidylserine decarboxylase (n-C16:0) (PSD160), EC 4.1.1.65
   H+ + Phosphatidylserine (dihexadecanoyl, n-C16:0) → CO2 + Phosphatidylethanolamine (dihexadecanoyl, n-C16:0)  (cytosol)
   Genes: psd [b4160]

47. Acyl-phosphate:glycerol-3-phosphate acyltransferase (C16:1) (APG3PAT161)
   Glycerol 3-phosphate + Hexadecanoyl-phosphate (n-C16:1) → 1-hexadec-9-enoyl-sn-glycerol 3-phosphate + H+ + Phosphate  (cytosol)
   Genes: plsY [b3059]

48. 1-hexadec-7-enoyl-sn-glycerol 3-phosphate O-acyltransferase (n-C16:1) (AGPAT161), EC 2.3.1.51
   1-hexadec-9-enoyl-sn-glycerol 3-phosphate + Cis-hexadec-9-enoyl-[acyl-carrier protein] (n-C16:1) → Acyl carrier protein + 1,2-dihexadec-9-enoyl-sn-glycerol 3-phosphate  (cytosol)
   Genes: plsC [b3018]

49. CDP-diacylglycerol synthetase (n-C16:1) (DASYN161), EC 2.7.7.41
   CTP + H+ + 1,2-dihexadec-9-enoyl-sn-glycerol 3-phosphate → CDP-1,2-dihexadec-9-enoylglycerol + Diphosphate  (cytosol)
   Genes: cdsA [b0175]

50. CDP-Diacylglycerol pyrophostatase (n-C16:1) (CDAPPA161), EC 3.6.1.26
   CDP-1,2-dihexadec-9-enoylglycerol + H2O → CMP + 2 H+ + 1,2-dihexadec-9-enoyl-sn-glycerol 3-phosphate  (cytosol)
   Genes: cdh [b3918]

51. Phosphatidate phosphatase (n-C16:1) (PAPA161)
   H2O + 1,2-dihexadec-9-enoyl-sn-glycerol 3-phosphate → 1,2-Diacyl-sn-glycerol (dihexadec-9-enoyl, n-C16:1) + Phosphate  (cytosol)
   Genes: pgpB [b1278]

52. Diacylglycerol kinase (n-C16:1) (DAGK161)
   1,2-Diacyl-sn-glycerol (dihexadec-9-enoyl, n-C16:1) + ATP → ADP + H+ + 1,2-dihexadec-9-enoyl-sn-glycerol 3-phosphate  (cytosol)
   Genes: dgkA [b4042]

53. Phosphatidylglycerol synthase (n-C16:1) (PGSA161), EC 2.7.8.5
   CDP-1,2-dihexadec-9-enoylglycerol + Glycerol 3-phosphate → CMP + H+ + Phosphatidylglycerophosphate (dihexadec-9-enoyl, n-C16:1)  (cytosol)
   Genes: pgsA [b1912]

54. Phosphatidylglycerol phosphate phosphatase (n-C16:1) (PGPP161), EC 3.1.3.27
   H2O + Phosphatidylglycerophosphate (dihexadec-9-enoyl, n-C16:1) → Phosphatidylglycerol (dihexadec-9-enoyl, n-C16:1) + Phosphate  (cytosol)
   Genes: pgpB [b1278] or pgpA [b0418]

55. Cyclopropane fatty acid synthase (Phosphatidylglycerol, n-C16:0) (CFAS160G), EC 2.1.1.79
   2 S-Adenosyl-L-methionine + Phosphatidylglycerol (dihexadec-9-enoyl, n-C16:1) → 2 S-Adenosyl-L-homocysteine + Cyclopropane phosphatidylglycerol (dihexadec-9,10-cyclo-anoyl, n-C16:0 cyclo) + 2 H+  (cytosol)
   Genes: cfa [b1661]

56. Lysophospholipase L2 (acyltransferase, 2-acyl-glycerophosphoethanolamine, n-C16:1) (LPLIPAL2ATE161)
   2-Acyl-sn-glycero-3-phosphoethanolamine (n-C16:1) + Phosphatidylglycerol (dihexadec-9-enoyl, n-C16:1) → Acyl phosphatidylglycerol (n-C16:1) + Sn-Glycero-3-phosphoethanolamine  (cytosol)
   Genes: pldB [b3825]

57. Lysophospholipase L2 (acyltransferase, 2-acyl-glycerophosphoglycerol, n-C16:1) (LPLIPAL2ATG161)
   2-Acyl-sn-glycero-3-phosphoglycerol (n-C16:1) + Phosphatidylglycerol (dihexadec-9-enoyl, n-C16:1) → Acyl phosphatidylglycerol (n-C16:1) + Glycerophosphoglycerol  (cytosol)
   Genes: pldB [b3825]

58. Phosphatidylserine syntase (n-C16:1) (PSSA161), EC 2.7.8.8
   CDP-1,2-dihexadec-9-enoylglycerol + L-Serine → CMP + H+ + Phosphatidylserine (dihexadec-9-enoyl, n-C16:1)  (cytosol)
   Genes: pssA [b2585]

59. Phosphatidylserine decarboxylase (n-C16:1) (PSD161), EC 4.1.1.65
   H+ + Phosphatidylserine (dihexadec-9-enoyl, n-C16:1) → CO2 + Phosphatidylethanolamine (dihexadec-9enoyl, n-C16:1)  (cytosol)
   Genes: psd [b4160]

60. Cyclopropane fatty acid synthase (Phosphatidylethanolamine, n-C16:0) (CFAS160E), EC 2.1.1.79
   2 S-Adenosyl-L-methionine + Phosphatidylethanolamine (dihexadec-9enoyl, n-C16:1) → 2 S-Adenosyl-L-homocysteine + Cyclopropane phosphatidylethanolamine (dihexadec-9,10-cyclo-anoyl, n-C16:0 cyclo) + 2 H+  (cytosol)
   Genes: cfa [b1661]

61. Acyl-phosphate:glycerol-3-phosphate acyltransferase (C18:0) (APG3PAT180)
   Glycerol 3-phosphate + Octadecanoyl-phosphate (n-C18:0) → 1-octadecanoyl-sn-glycerol 3-phosphate + H+ + Phosphate  (cytosol)
   Genes: plsY [b3059]

62. 1-octadecanoyl-sn-glycerol 3-phosphate O-acyltransferase (n-C18:0) (AGPAT180), EC 2.3.1.51
   1-octadecanoyl-sn-glycerol 3-phosphate + Octadecanoyl-ACP (n-C18:0ACP) → Acyl carrier protein + 1,2-dioctadecanoyl-sn-glycerol 3-phosphate  (cytosol)
   Genes: plsC [b3018]

63. CDP-diacylglycerol synthetase (n-C18:0) (DASYN180), EC 2.7.7.41
   CTP + H+ + 1,2-dioctadecanoyl-sn-glycerol 3-phosphate → CDP-1,2-dioctadecanoylglycerol + Diphosphate  (cytosol)
   Genes: cdsA [b0175]

64. CDP-Diacylglycerol pyrophostatase (n-C18:0) (CDAPPA180), EC 3.6.1.26
   CDP-1,2-dioctadecanoylglycerol + H2O → CMP + 2 H+ + 1,2-dioctadecanoyl-sn-glycerol 3-phosphate  (cytosol)
   Genes: cdh [b3918]

65. Phosphatidate phosphatase (n-C18:0) (PAPA180)
   H2O + 1,2-dioctadecanoyl-sn-glycerol 3-phosphate → 1,2-Diacyl-sn-glycerol (dioctadecanoyl, n-C18:0) + Phosphate  (cytosol)
   Genes: pgpB [b1278]

66. Diacylglycerol kinase (n-C18:0) (DAGK180)
   1,2-Diacyl-sn-glycerol (dioctadecanoyl, n-C18:0) + ATP → ADP + H+ + 1,2-dioctadecanoyl-sn-glycerol 3-phosphate  (cytosol)
   Genes: dgkA [b4042]

67. Phosphatidylglycerol synthase (n-C18:0) (PGSA180), EC 2.7.8.5
   CDP-1,2-dioctadecanoylglycerol + Glycerol 3-phosphate → CMP + H+ + Phosphatidylglycerophosphate (dioctadecanoyl, n-C18:0)  (cytosol)
   Genes: pgsA [b1912]

68. Phosphatidylglycerol phosphate phosphatase (n-C18:0) (PGPP180), EC 3.1.3.27
   H2O + Phosphatidylglycerophosphate (dioctadecanoyl, n-C18:0) → Phosphatidylglycerol (dioctadecanoyl, n-C18:0) + Phosphate  (cytosol)
   Genes: pgpA [b0418] or pgpB [b1278]

69. Lysophospholipase L2 (acyltransferase, 2-acyl-glycerophosphoethanolamine, n-C18:0) (LPLIPAL2ATE180)
   2-Acyl-sn-glycero-3-phosphoethanolamine (n-C18:0) + Phosphatidylglycerol (dioctadecanoyl, n-C18:0) → Acyl phosphatidylglycerol (n-C18:0) + Sn-Glycero-3-phosphoethanolamine  (cytosol)
   Genes: pldB [b3825]

70. Lysophospholipase L2 (acyltransferase, 2-acyl-glycerophosphoglycerol, n-C18:0) (LPLIPAL2ATG180)
   2-Acyl-sn-glycero-3-phosphoglycerol (n-C18:0) + Phosphatidylglycerol (dioctadecanoyl, n-C18:0) → Acyl phosphatidylglycerol (n-C18:0) + Glycerophosphoglycerol  (cytosol)
   Genes: pldB [b3825]

71. Phosphatidylserine syntase (n-C18:0) (PSSA180), EC 2.7.8.8
   CDP-1,2-dioctadecanoylglycerol + L-Serine → CMP + H+ + Phosphatidylserine (dioctadecanoyl, n-C18:0)  (cytosol)
   Genes: pssA [b2585]

72. Phosphatidylserine decarboxylase (n-C18:0) (PSD180), EC 4.1.1.65
   H+ + Phosphatidylserine (dioctadecanoyl, n-C18:0) → CO2 + Phosphatidylethanolamine (dioctadecanoyl, n-C18:0)  (cytosol)
   Genes: psd [b4160]

73. Acyl-phosphate:glycerol-3-phosphate acyltransferase (C18:1) (APG3PAT181)
   Glycerol 3-phosphate + Octadecanoyl-phosphate (n-C18:1) → 1-octadec-11-enoyl-sn-glycerol 3-phosphate + H+ + Phosphate  (cytosol)
   Genes: plsY [b3059]

74. 1-octadec-7-enoyl-sn-glycerol 3-phosphate O-acyltransferase (n-C18:1) (AGPAT181), EC 2.3.1.51
   1-octadec-11-enoyl-sn-glycerol 3-phosphate + Cis-octadec-11-enoyl-[acyl-carrier protein] (n-C18:1) → Acyl carrier protein + 1,2-dioctadec-11-enoyl-sn-glycerol 3-phosphate  (cytosol)
   Genes: plsC [b3018]

75. CDP-diacylglycerol synthetase (n-C18:1) (DASYN181), EC 2.7.7.41
   CTP + H+ + 1,2-dioctadec-11-enoyl-sn-glycerol 3-phosphate → CDP-1,2-dioctadec-11-enoylglycerol + Diphosphate  (cytosol)
   Genes: cdsA [b0175]

76. CDP-Diacylglycerol pyrophostatase (n-C18:1) (CDAPPA181), EC 3.6.1.26
   CDP-1,2-dioctadec-11-enoylglycerol + H2O → CMP + 2 H+ + 1,2-dioctadec-11-enoyl-sn-glycerol 3-phosphate  (cytosol)
   Genes: cdh [b3918]

77. Phosphatidate phosphatase (n-C18:1) (PAPA181)
   H2O + 1,2-dioctadec-11-enoyl-sn-glycerol 3-phosphate → 1,2-Diacyl-sn-glycerol (dioctadec-11-enoyl, n-C18:1) + Phosphate  (cytosol)
   Genes: pgpB [b1278]

78. Diacylglycerol kinase (n-C18:1) (DAGK181)
   1,2-Diacyl-sn-glycerol (dioctadec-11-enoyl, n-C18:1) + ATP → ADP + H+ + 1,2-dioctadec-11-enoyl-sn-glycerol 3-phosphate  (cytosol)
   Genes: dgkA [b4042]

79. Phosphatidylglycerol synthase (n-C18:1) (PGSA181), EC 2.7.8.5
   CDP-1,2-dioctadec-11-enoylglycerol + Glycerol 3-phosphate → CMP + H+ + Phosphatidylglycerophosphate (dioctadec-11-enoyl, n-C18:1)  (cytosol)
   Genes: pgsA [b1912]

80. Phosphatidylglycerol phosphate phosphatase (n-C18:1) (PGPP181), EC 3.1.3.27
   H2O + Phosphatidylglycerophosphate (dioctadec-11-enoyl, n-C18:1) → Phosphatidylglycerol (dioctadec-11-enoyl, n-C18:1) + Phosphate  (cytosol)
   Genes: pgpB [b1278] or pgpA [b0418]

81. Cyclopropane fatty acid synthase (Phosphatidylglycerol, n-C18:0) (CFAS180G), EC 2.1.1.79
   2 S-Adenosyl-L-methionine + Phosphatidylglycerol (dioctadec-11-enoyl, n-C18:1) → 2 S-Adenosyl-L-homocysteine + Cyclopropane phosphatidylglycerol (dioctadec-11,12-cyclo-anoyl, n-C18:0 cyclo) + 2 H+  (cytosol)
   Genes: cfa [b1661]

82. Lysophospholipase L2 (acyltransferase, 2-acyl-glycerophosphoethanolamine, n-C18:1) (LPLIPAL2ATE181)
   2-Acyl-sn-glycero-3-phosphoethanolamine (n-C18:1) + Phosphatidylglycerol (dioctadec-11-enoyl, n-C18:1) → Acyl phosphatidylglycerol (n-C18:1) + Sn-Glycero-3-phosphoethanolamine  (cytosol)
   Genes: pldB [b3825]

83. Lysophospholipase L2 (acyltransferase, 2-acyl-glycerophosphoglycerol, n-C18:1) (LPLIPAL2ATG181)
   2-Acyl-sn-glycero-3-phosphoglycerol (n-C18:1) + Phosphatidylglycerol (dioctadec-11-enoyl, n-C18:1) → Acyl phosphatidylglycerol (n-C18:1) + Glycerophosphoglycerol  (cytosol)
   Genes: pldB [b3825]

84. Phosphatidylserine syntase (n-C18:1) (PSSA181), EC 2.7.8.8
   CDP-1,2-dioctadec-11-enoylglycerol + L-Serine → CMP + H+ + Phosphatidylserine (dioctadec-11-enoyl, n-C18:1)  (cytosol)
   Genes: pssA [b2585]

85. Phosphatidylserine decarboxylase (n-C18:1) (PSD181), EC 4.1.1.65
   H+ + Phosphatidylserine (dioctadec-11-enoyl, n-C18:1) → CO2 + Phosphatidylethanolamine (dioctadec-11-enoyl, n-C18:1)  (cytosol)
   Genes: psd [b4160]

86. Cyclopropane fatty acid synthase (Phosphatidylethanolamine, n-C18:0) (CFAS180E), EC 2.1.1.79
   2 S-Adenosyl-L-methionine + Phosphatidylethanolamine (dioctadec-11-enoyl, n-C18:1) → 2 S-Adenosyl-L-homocysteine + Cyclopropane phosphatidylethanolamine (dioctadec-11,12-cyclo-anoyl, n-C18:0 cyclo) + 2 H+  (cytosol)
   Genes: cfa [b1661]

87. Glycerol-3-phosphate acyltransferase (C12:0) (G3PAT120), EC 2.3.1.15
   Dodecanoyl-ACP (n-C12:0ACP) + Glycerol 3-phosphate → 1-dodecanoyl-sn-glycerol 3-phosphate + Acyl carrier protein  (cytosol)
   Genes: acpP [b1094] and plsB [b4041]

88. Glycerol-3-phosphate acyltransferase (C14:0) (G3PAT140), EC 2.3.1.15
   Glycerol 3-phosphate + Myristoyl-ACP (n-C14:0ACP) → 1-tetradecanoyl-sn-glycerol 3-phosphate + Acyl carrier protein  (cytosol)
   Genes: acpP [b1094] and plsB [b4041]

89. Glycerol-3-phosphate acyltransferase (C14:1) (G3PAT141), EC 2.3.1.15
   Glycerol 3-phosphate + Cis-tetradec-7-enoyl-[acyl-carrier protein] (n-C14:1) → 1-tetradec-7-enoyl-sn-glycerol 3-phosphate + Acyl carrier protein  (cytosol)
   Genes: acpP [b1094] and plsB [b4041]

90. Glycerol-3-phosphate acyltransferase (C16:0) (G3PAT160), EC 2.3.1.15
   Glycerol 3-phosphate + Palmitoyl-ACP (n-C16:0ACP) → 1-hexadecanoyl-sn-glycerol 3-phosphate + Acyl carrier protein  (cytosol)
   Genes: acpP [b1094] and plsB [b4041]

91. Glycerol-3-phosphate acyltransferase (C16:1) (G3PAT161), EC 2.3.1.15
   Glycerol 3-phosphate + Cis-hexadec-9-enoyl-[acyl-carrier protein] (n-C16:1) → 1-hexadec-9-enoyl-sn-glycerol 3-phosphate + Acyl carrier protein  (cytosol)
   Genes: acpP [b1094] and plsB [b4041]

92. Glycerol-3-phosphate acyltransferase (C18:0) (G3PAT180), EC 2.3.1.15
   Glycerol 3-phosphate + Octadecanoyl-ACP (n-C18:0ACP) → 1-octadecanoyl-sn-glycerol 3-phosphate + Acyl carrier protein  (cytosol)
   Genes: acpP [b1094] and plsB [b4041]

93. Glycerol-3-phosphate acyltransferase (C18:1) (G3PAT181), EC 2.3.1.15
   Glycerol 3-phosphate + Cis-octadec-11-enoyl-[acyl-carrier protein] (n-C18:1) → 1-octadec-11-enoyl-sn-glycerol 3-phosphate + Acyl carrier protein  (cytosol)
   Genes: acpP [b1094] and plsB [b4041]

94. Phosphatidylserine syntase (n-C14:0) (PSSA140)
   CDP-1,2-ditetradecanoylglycerol + L-Serine → CMP + H+ + Phosphatidylserine (ditetradecanoyl, n-C14:0)  (cytosol)
   Genes: pssA [b2585]

95. Phosphatidylserine decarboxylase (n-C14:0) (PSD140)
   H+ + Phosphatidylserine (ditetradecanoyl, n-C14:0) → CO2 + Phosphatidylethanolamine (ditetradecanoyl, n-C14:0)  (cytosol)
   Genes: psd [b4160]

96. Lysophospholipase L2 (acyltransferase, 2-acyl-glycerophosphoglycerol, n-C12:0) (LPLIPAL2ATG120)
   2-Acyl-sn-glycero-3-phosphoglycerol (n-C12:0) + Phosphatidylglycerol (didodecanoyl, n-C12:0) → Acyl phosphatidylglycerol (n-C12:0) + Glycerophosphoglycerol  (cytosol)
   Genes: pldB [b3825]

97. Phosphatidylserine syntase (n-C12:0) (PSSA120), EC 2.7.8.8
   CDP-1,2-didodecanoylglycerol + L-Serine → CMP + H+ + Phosphatidylserine (didodecanoyl, n-C12:0)  (cytosol)
   Genes: pssA [b2585]

98. Phosphatidylserine decarboxylase (n-C12:0) (PSD120), EC 4.1.1.65
   H+ + Phosphatidylserine (didodecanoyl, n-C12:0) → CO2 + Phosphatidylethanolamine (didodecanoyl, n-C12:0)  (cytosol)
   Genes: psd [b4160]

99. Acylphosphatase (C12:0) (APH120)
   Dodecanoly-phosphate (n-C12:0) + H2O → Dodecanoate (n-C12:0) + 2 H+ + Phosphate  (cytosol)
   Genes: yccX [b0968]

100. 2-acyl-glycerophospho-ethanolamine acyltransferase (n-C12:0) (2AGPEAT120)
   2-Acyl-sn-glycero-3-phosphoethanolamine (n-C12:0) + ATP + Dodecanoate (n-C12:0) → AMP + Phosphatidylethanolamine (didodecanoyl, n-C12:0) + Diphosphate  (cytosol)
   Genes: aas [b2836]

101. 2-acyl-glycerophospho-glycerol acyltransferase (n-C12:0) (2AGPGAT120)
   2-Acyl-sn-glycero-3-phosphoglycerol (n-C12:0) + ATP + Dodecanoate (n-C12:0) → AMP + Phosphatidylglycerol (didodecanoyl, n-C12:0) + Diphosphate  (cytosol)
   Genes: aas [b2836]

102. Acyl-(acyl carrier protein):phosphate acyltransferase (C14:0) (ACPPAT140)
   H+ + Myristoyl-ACP (n-C14:0ACP) + Phosphate → Acyl carrier protein + Tetradecanoyl-phosphate (n-C14:0)  (cytosol)
   Genes: acpP [b1094] and plsX [b1090]

103. Acylphosphatase (C14:0) (APH140)
   H2O + Tetradecanoyl-phosphate (n-C14:0) → 2 H+ + Phosphate + Tetradecanoate (n-C14:0)  (cytosol)
   Genes: yccX [b0968]

104. 2-acyl-glycerophospho-ethanolamine acyltransferase (n-C14:0) (2AGPEAT140)
   2-Acyl-sn-glycero-3-phosphoethanolamine (n-C14:0) + ATP + Tetradecanoate (n-C14:0) → AMP + Phosphatidylethanolamine (ditetradecanoyl, n-C14:0) + Diphosphate  (cytosol)
   Genes: aas [b2836]

105. 2-acyl-glycerophospho-glycerol acyltransferase (n-C14:0) (2AGPGAT140)
   2-Acyl-sn-glycero-3-phosphoglycerol (n-C14:0) + ATP + Tetradecanoate (n-C14:0) → AMP + Phosphatidylglycerol (ditetradecanoyl, n-C14:0) + Diphosphate  (cytosol)
   Genes: aas [b2836]

106. Acyl-(acyl carrier protein):phosphate acyltransferase (C14:1) (ACPPAT141)
   H+ + Phosphate + Cis-tetradec-7-enoyl-[acyl-carrier protein] (n-C14:1) → Acyl carrier protein + Tetradecanoyl-phosphate (n-C14:1)  (cytosol)
   Genes: acpP [b1094] and plsX [b1090]

107. Acylphosphatase (C14:1) (APH141)
   H2O + Tetradecanoyl-phosphate (n-C14:1) → 2 H+ + Phosphate + Tetradecenoate (n-C14:1)  (cytosol)
   Genes: yccX [b0968]

108. 2-acyl-glycerophospho-ethanolamine acyltransferase (n-C14:1) (2AGPEAT141)
   2-Acyl-sn-glycero-3-phosphoethanolamine (n-C14:1) + ATP + Tetradecenoate (n-C14:1) → AMP + Phosphatidylethanolamine (ditetradec-7-enoyl, n-C14:1) + Diphosphate  (cytosol)
   Genes: aas [b2836]

109. 2-acyl-glycerophospho-glycerol acyltransferase (n-C14:1) (2AGPGAT141)
   2-Acyl-sn-glycero-3-phosphoglycerol (n-C14:1) + ATP + Tetradecenoate (n-C14:1) → AMP + Phosphatidylglycerol (ditetradec-7-enoyl, n-C14:1) + Diphosphate  (cytosol)
   Genes: aas [b2836]

110. Acyl-(acyl carrier protein):phosphate acyltransferase (C16:0) (ACPPAT160)
   H+ + Palmitoyl-ACP (n-C16:0ACP) + Phosphate → Acyl carrier protein + Hexadecanoyl-phosphate (n-C16:0)  (cytosol)
   Genes: acpP [b1094] and plsX [b1090]

111. Acylphosphatase (C16:0) (APH160)
   H2O + Hexadecanoyl-phosphate (n-C16:0) → 2 H+ + Hexadecanoate (n-C16:0) + Phosphate  (cytosol)
   Genes: yccX [b0968]

112. 2-acyl-glycerophospho-ethanolamine acyltransferase (n-C16:0) (2AGPEAT160), EC 2.3.1.40
   2-Acyl-sn-glycero-3-phosphoethanolamine (n-C16:0) + ATP + Hexadecanoate (n-C16:0) → AMP + Phosphatidylethanolamine (dihexadecanoyl, n-C16:0) + Diphosphate  (cytosol)
   Genes: aas [b2836]

113. 2-acyl-glycerophospho-glycerol acyltransferase (n-C16:0) (2AGPGAT160)
   2-Acyl-sn-glycero-3-phosphoglycerol (n-C16:0) + ATP + Hexadecanoate (n-C16:0) → AMP + Phosphatidylglycerol (dihexadecanoyl, n-C16:0) + Diphosphate  (cytosol)
   Genes: aas [b2836]

114. Acyl-(acyl carrier protein):phosphate acyltransferase (C16:1) (ACPPAT161)
   H+ + Cis-hexadec-9-enoyl-[acyl-carrier protein] (n-C16:1) + Phosphate → Acyl carrier protein + Hexadecanoyl-phosphate (n-C16:1)  (cytosol)
   Genes: acpP [b1094] and plsX [b1090]

115. Acylphosphatase (C16:1) (APH161)
   H2O + Hexadecanoyl-phosphate (n-C16:1) → 2 H+ + Hexadecenoate (n-C16:1) + Phosphate  (cytosol)
   Genes: yccX [b0968]

116. 2-acyl-glycerophospho-ethanolamine acyltransferase (n-C16:1) (2AGPEAT161)
   2-Acyl-sn-glycero-3-phosphoethanolamine (n-C16:1) + ATP + Hexadecenoate (n-C16:1) → AMP + Phosphatidylethanolamine (dihexadec-9enoyl, n-C16:1) + Diphosphate  (cytosol)
   Genes: aas [b2836]

117. 2-acyl-glycerophospho-glycerol acyltransferase (n-C16:1) (2AGPGAT161)
   2-Acyl-sn-glycero-3-phosphoglycerol (n-C16:1) + ATP + Hexadecenoate (n-C16:1) → AMP + Phosphatidylglycerol (dihexadec-9-enoyl, n-C16:1) + Diphosphate  (cytosol)
   Genes: aas [b2836]

118. Acyl-(acyl carrier protein):phosphate acyltransferase (C18:0) (ACPPAT180)
   H+ + Octadecanoyl-ACP (n-C18:0ACP) + Phosphate → Acyl carrier protein + Octadecanoyl-phosphate (n-C18:0)  (cytosol)
   Genes: acpP [b1094] and plsX [b1090]

119. Acylphosphatase (C18:0) (APH180)
   H2O + Octadecanoyl-phosphate (n-C18:0) → 2 H+ + Octadecanoate (n-C18:0) + Phosphate  (cytosol)
   Genes: yccX [b0968]

120. 2-acyl-glycerophospho-ethanolamine acyltransferase (n-C18:0) (2AGPEAT180), EC 2.3.1.40
   2-Acyl-sn-glycero-3-phosphoethanolamine (n-C18:0) + ATP + Octadecanoate (n-C18:0) → AMP + Phosphatidylethanolamine (dioctadecanoyl, n-C18:0) + Diphosphate  (cytosol)
   Genes: aas [b2836]

121. 2-acyl-glycerophospho-glycerol acyltransferase (n-C18:0) (2AGPGAT180)
   2-Acyl-sn-glycero-3-phosphoglycerol (n-C18:0) + ATP + Octadecanoate (n-C18:0) → AMP + Phosphatidylglycerol (dioctadecanoyl, n-C18:0) + Diphosphate  (cytosol)
   Genes: aas [b2836]

122. Acyl-(acyl carrier protein):phosphate acyltransferase (C18:1) (ACPPAT181)
   H+ + Cis-octadec-11-enoyl-[acyl-carrier protein] (n-C18:1) + Phosphate → Acyl carrier protein + Octadecanoyl-phosphate (n-C18:1)  (cytosol)
   Genes: acpP [b1094] and plsX [b1090]

123. Acylphosphatase (C18:1) (APH181)
   H2O + Octadecanoyl-phosphate (n-C18:1) → 2 H+ + Octadecenoate (n-C18:1) + Phosphate  (cytosol)
   Genes: yccX [b0968]

124. 2-acyl-glycerophospho-ethanolamine acyltransferase (n-C18:1) (2AGPEAT181)
   2-Acyl-sn-glycero-3-phosphoethanolamine (n-C18:1) + ATP + Octadecenoate (n-C18:1) → AMP + Phosphatidylethanolamine (dioctadec-11-enoyl, n-C18:1) + Diphosphate  (cytosol)
   Genes: aas [b2836]